One subsystem of Path2Models BMID000000140214, a genome-scale metabolic model of Sulfurihydrogenibium azorense (strain Az-Fu1 / DSM 15241 / OCM 825): 19 reactions and 46 genes.
The model assigns no subsystems; reactions are grouped by the KEGG pathway of their KEGG reaction, so a group may be only a fragment of its pathway. Arrows are two-way because the pipeline did not curate directions.

1. D-fructose-1,6-bisphosphate D-glyceraldehyde-3-phosphate-lyase (glycerone-phosphate-forming), EC 4.1.2.13
   D-fructofuranose 1,6-bisphosphate(4-) ⇌ D-glyceraldehyde 3-phosphate + glycerone phosphate  (intracellular)
   Genes: SULAZ_0629 or MetaCyc_GHRE_627_MONOMER or MetaCyc_GHRE_1501_MONOMER

2. ATP:D-fructose-6-phosphate 1-phosphotransferase, EC 2.7.1.11
   H(+) + D-fructofuranose 1,6-bisphosphate(4-) + ADP ⇌ ATP + beta-D-fructofuranose 6-phosphate(2-)  (intracellular)
   Genes: SULAZ_0890 or SULAZ_1502 or MetaCyc_GHRE_888_MONOMER

3. D-Fructose-1,6-bisphosphate 1-phosphohydrolase, EC 3.1.3.11
   H2O + D-fructofuranose 1,6-bisphosphate(4-) ⇌ beta-D-fructofuranose 6-phosphate(2-) + phosphate  (intracellular)
   Genes: SULAZ_1502 or SULAZ_0890 or MetaCyc_GHRE_1499_MONOMER

4. (S)-malate:NAD+ oxidoreductase, EC 1.1.1.299, 1.1.1.37, 1.1.1.38
   H(+) + NADH(2-) + oxaloacetate ⇌ NAD(+) + (S)-malate  (intracellular)
   Genes: SULAZ_0634 or MetaCyc_GHRE_632_MONOMER

5. 3-Phospho-D-glycerate:NAD+ 2-oxidoreductase, EC 1.1.1.95
   H(+) + NADH(2-) + 3-phospho-hydroxypyruvate ⇌ 3-phospho-D-glycerate + NAD(+)  (intracellular)
   Genes: SULAZ_1703 or MetaCyc_GHRE_1701_MONOMER

6. 2-Phospho-D-glycerate 2,3-phosphomutase, EC 5.4.2.1, 5.4.2.4
   3-phospho-D-glycerate ⇌ 2-phospho-D-glycerate  (intracellular)
   Genes: SULAZ_0230 or SULAZ_0587 or SULAZ_1525 or MetaCyc_GHRE_228_MONOMER or MetaCyc_GHRE_585_MONOMER or MetaCyc_GHRE_1522_MONOMER

7. 2-phospho-D-glycerate hydro-lyase (phosphoenolpyruvate-forming), EC 4.2.1.11
   H2O + phosphoenolpyruvate ⇌ 2-phospho-D-glycerate  (intracellular)
   Genes: SULAZ_1495 or MetaCyc_GHRE_1492_MONOMER

8. D-Glycerate:NAD+ 2-oxidoreductase, EC 1.1.1.26, 1.1.1.29, 1.1.1.79, 1.1.1.81
   H(+) + NADH(2-) + 3-hydroxypyruvate ⇌ D-glycerate + NAD(+)  (intracellular)
   Genes: SULAZ_0219 or MetaCyc_GHRE_217_MONOMER

9. Coenzyme B:coenzyme M:methanophenazine oxidoreductase, EC 1.8.98.1
   methanophenazine + coenzyme M + Coenzyme B ⇌ CoM-S-S-CoB(4-) + dihydromethanophenazine  (intracellular)
   Genes: SULAZ_0123

10. O-phospho-L-serine phosphohydrolase, EC 3.1.3.2, 3.1.3.26, 3.1.3.3, 3.1.3.8
   H2O + O-phospho-L-serine ⇌ L-serine + phosphate  (intracellular)

11. 5,10-Methylenetetrahydrofolate:glycine hydroxymethyltransferase, EC 2.1.2.1
   (6R)-5,10-methylenetetrahydrofolate + H2O + glycine ⇌ L-serine + (6S)-5,6,7,8-tetrahydrofolate  (intracellular)
   Genes: SULAZ_1480 or MetaCyc_GHRE_1477_MONOMER

12. 5,10-methylenetetrahydromethanopterin:glycine hydroxymethyltransferase, EC 2.1.2.-, 2.1.2.1
   H2O + glycine + 5,10-methylenetetrahydromethanopterin(3-) ⇌ L-serine + 5,6,7,8-tetrahydromethanopterin(3-)  (intracellular)
   Genes: SULAZ_1480

13. L-Serine:glyoxylate aminotransferase, EC 2.6.1.45
   L-serine + glyoxylate ⇌ glycine + 3-hydroxypyruvate  (intracellular)
   Genes: SULAZ_1480

14. 3-Phosphoserine:2-oxoglutarate aminotransferase, EC 2.6.1.52
   2-oxoglutarate + O-phospho-L-serine ⇌ 3-phospho-hydroxypyruvate + L-glutamate  (intracellular)

15. ATP:acetate phosphotransferase, EC 2.7.2.1, 2.7.2.15
   acetyl phosphate(2-) + ADP ⇌ acetate + ATP  (intracellular)
   Genes: MetaCyc_GHRE_1474_MONOMER

16. Acetate:CoA ligase (AMP-forming), EC 6.2.1.1
   diphosphate(3-) + AMP + acetyl-CoA(4-) ⇌ CoA + acetate + ATP  (intracellular)
   Genes: SULAZ_1440 or SULAZ_1536 or MetaCyc_GHRE_1437_MONOMER or MetaCyc_GHRE_1533_MONOMER

17. acetyl-CoA:phosphate acetyltransferase, EC 2.3.1.8
   CoA + acetyl phosphate(2-) ⇌ acetyl-CoA(4-) + phosphate  (intracellular)

18. pyruvate:ferredoxin 2-oxidoreductase (CoA-acetylating), EC 1.2.7.-, 1.2.7.1
   H(+) + CO(2) + reduced ferredoxin + acetyl-CoA(4-) ⇌ CoA + oxidized ferredoxin + pyruvate  (intracellular)
   Genes: SULAZ_0642 or SULAZ_0643 or SULAZ_0644 or SULAZ_0645 or SULAZ_0655 or SULAZ_0656 or SULAZ_0657 or SULAZ_0247 or SULAZ_1513 or SULAZ_1514 or SULAZ_1516 or MetaCyc_GHRE_652_MONOMER or MetaCyc_GHRE_653_MONOMER or MetaCyc_GHRE_654_MONOMER or MetaCyc_GHRE_655_MONOMER

19. ATP:pyruvate,water phosphotransferase, EC 2.7.9.2
   H2O + pyruvate + ATP ⇌ 2 H(+) + AMP + phosphoenolpyruvate + phosphate  (intracellular)
   Genes: SULAZ_0672 or MetaCyc_GHRE_670_MONOMER

Subsystem: Methane metabolism